Pyrimidine synthesis in Staphylococcus aureus M0363
Subsystem of AGORA2 Staphylococcus aureus M0363, a genome-scale metabolic model of Staphylococcus aureus M0363, version 2.01. It holds 23 reactions and 14 genes.

1. Carbamoyl-Phosphate Synthase (Glutamine-Hydrolysing), EC 6.3.5.5
   2 ATP + L-glutamine + H2O + Bicarbonate => 2 ADP + Carbamoyl phosphate + L-glutamate + 2 H+ + phosphate  (cytosol)
   Genes: 1158525.3.1098_4.peg or 1158525.3.1099_1.peg

2. aspartate carbamoyltransferase, EC 2.1.3.2
   L-aspartate + Carbamoyl phosphate => N-Carbamoyl-L-aspartate + H+ + phosphate  (cytosol)
   Genes: 1158525.3.1096_5.peg

3. Dihydroorotase, EC 3.5.2.3
   (S)-dihydroorotate + H2O <=> N-Carbamoyl-L-aspartate + H+  (cytosol)
   Genes: 1158525.3.1097_6.peg

4. CTP Synthase (Glutamine), EC 6.3.4.2
   ATP + L-glutamine + H2O + UTP => ADP + CTP + L-glutamate + 2 H+ + phosphate  (cytosol)
   Genes: 1158525.3.2007_19.peg

5. dihydoorotic acid dehydrogenase (quinone8), EC 1.3.5.2
   (S)-dihydroorotate + Ubiquinone-8 => Orotate + Ubiquinol-8  (cytosol)
   Genes: 1158525.3.2466_12.peg

6. Orotidine-5-phosphate pyrophosphate phosphoribosyltransferase, EC 2.4.2.10
   Orotate + 5-Phospho-alpha-D-ribose 1-diphosphate => Orotidine 5-phosphate + Diphosphate  (cytosol)
   Genes: 1158525.3.1101_13.peg

7. Orotidine-5-Phosphate Decarboxylase, EC 4.1.1.23
   H+ + Orotidine 5-phosphate => CO2 + UMP  (cytosol)
   Genes: 1158525.3.1100_14.peg

8. dihydroorotic acid (menaquinone-8), EC 1.3.5.2
   (S)-dihydroorotate + Menaquinone 8 => Menaquinol 8 + Orotate  (cytosol)
   Genes: 1158525.3.2466_12.peg

9. Uridine Kinase (ATP:Uridine), EC 2.7.1.213, 2.7.1.48
   ATP + Uridine => ADP + H+ + UMP  (cytosol)
   Genes: UGY_RS11580

10. cytidine kinase (dCTP:Cytidine), EC 2.7.1.48
   Cytidine + dCTP => CMP + dCDP + H+  (cytosol)
   Genes: UGY_RS11580

11. cytidine kinase (dUTP:Cytidine), EC 2.7.1.48
   Cytidine + dUTP => CMP + dUDP + H+  (cytosol)
   Genes: UGY_RS11580

12. cytidine kinase (dATP:Cytidine), EC 2.7.1.48
   Cytidine + dATP => CMP + dADP + H+  (cytosol)
   Genes: UGY_RS11580

13. cytidine kinase (dGTP:Cytidine), EC 2.7.1.48
   Cytidine + dGTP => CMP + dGDP + H+  (cytosol)
   Genes: UGY_RS11580

14. cytidine kinase (dTTP:Cytidine), EC 2.7.1.48
   Cytidine + dTTP => CMP + dTDP + H+  (cytosol)
   Genes: UGY_RS11580

15. uridine kinase (GTP:Uridine), EC 2.7.1.48
   GTP + Uridine => GDP + H+ + UMP  (cytosol)
   Genes: UGY_RS11580

16. uridine kinase (ITP:Uridine), EC 2.7.1.48
   ITP(3-) + Uridine => H+ + IDP(3-) + UMP  (cytosol)
   Genes: UGY_RS11580

17. uridine kinase (UTP:Uridine), EC 2.7.1.48
   Uridine + UTP => H+ + UDP + UMP  (cytosol)
   Genes: UGY_RS11580

18. uridine kinase (dCTP:Uridine), EC 2.7.1.48
   dCTP + Uridine => dCDP + H+ + UMP  (cytosol)
   Genes: UGY_RS11580

19. uridine kinase (dUTP:Uridine), EC 2.7.1.48
   dUTP + Uridine => dUDP + H+ + UMP  (cytosol)
   Genes: UGY_RS11580

20. uridine kinase (dATP:Uridine), EC 2.7.1.48
   dATP + Uridine => dADP + H+ + UMP  (cytosol)
   Genes: UGY_RS11580

21. uridine kinase (dGTP:Uridine), EC 2.7.1.48
   dGTP + Uridine => dGDP + H+ + UMP  (cytosol)
   Genes: UGY_RS11580

22. uridine kinase (dTTP:Uridine), EC 2.7.1.48
   dTTP + Uridine => dTDP + H+ + UMP  (cytosol)
   Genes: UGY_RS11580

23. yUMP synthetase, EC 4.2.1.70
   alpha-D-Ribose 5-phosphate + uracil <=> H2O + Pseudouridine 5-phosphate  (cytosol)
   Genes: (UGY_RS14630 and UGY_RS09925) or (unknown gene and UGY_RS09555 and UGY_RS11005 and unknown gene and UGY_RS12260 and unknown gene)

Genes: 1158525.3.1096_5.peg, 1158525.3.1098_4.peg, 1158525.3.1099_1.peg, 1158525.3.2007_19.peg, 1158525.3.2466_12.peg, 1158525.3.1097_6.peg, 1158525.3.1100_14.peg, 1158525.3.1101_13.peg, UGY_RS11580, UGY_RS14630, UGY_RS09925, UGY_RS09555, UGY_RS11005, UGY_RS12260